One subsystem of AGORA2 Klebsiella pneumoniae VAKPC297, a genome-scale metabolic model of Klebsiella pneumoniae VAKPC297, version 2.01: 29 reactions and 62 genes.
Reactions are grouped by the subsystem they have in other AGORA2 strains.

1. Deoxyribokinase, EC 2.7.1.15
   ATP + 2-deoxy-D-ribose -> 2-deoxy-D-ribose 5-phosphate(2-) + ADP + H+  (cytoplasm)
   Genes: HK45_RS00545 or WP_004153884.1 or WP_002886941.1 or HK45_RS10850 or WP_002882537.1 or HK45_RS08025 or HK45_RS12090

2. 2-Deoxy-D-ribose-5-phosphate acetaldehyde-lyase, EC 4.1.2.4
   2-deoxy-D-ribose 5-phosphate(2-) <-> Acetaldehyde + Glyceraldehyde 3-phosphate  (cytoplasm)
   Genes: HK45_RS00415 or HK45_RS17790

3. Transaldolase, EC 2.2.1.2
   Glyceraldehyde 3-phosphate + Sedoheptulose 7-phosphate <-> D-Erythrose 4-phosphate + D-Fructose 6-phosphate  (cytoplasm)
   Genes: 1284831.3.1851_41.peg or 1284831.3.5277_41.peg or 1284831.3.968_41.peg

4. Sedoheptulose 1,7-bisphosphate D-glyceraldehyde-3-phosphate-lyase, EC 4.1.2.13
   Sedoheptulose 1,7-bisphosphate <-> Dihydroxyacetone phosphate + D-Erythrose 4-phosphate  (cytoplasm)
   Genes: HK45_RS18810 or HK45_RS10845 or HK45_RS14835

5. Transketolase, EC 2.2.1.1
   D-Erythrose 4-phosphate + D-xylulose 5-phosphate(2-) <-> D-Fructose 6-phosphate + Glyceraldehyde 3-phosphate  (cytoplasm)
   Genes: 1284831.3.1678_42.peg or 1284831.3.4545_43.peg or 1284831.3.4546_44.peg or 1284831.3.4618_43.peg or 1284831.3.4619_44.peg or 1284831.3.5278_42.peg

6. D-xylulose-5-phosphate:thiamin diphosphate glycolaldehydetransferase
   H+ + Thiamine diphosphate + D-xylulose 5-phosphate(2-) <-> alpha,beta-Dihydroxyethyl-ThDP + Glyceraldehyde 3-phosphate  (cytoplasm)
   Genes: WP_002891360.1

7. Transketolase, EC 2.2.1.1
   alpha-D-Ribose 5-phosphate + D-xylulose 5-phosphate(2-) <-> Glyceraldehyde 3-phosphate + Sedoheptulose 7-phosphate  (cytoplasm)
   Genes: 1284831.3.1678_42.peg or 1284831.3.4545_43.peg or 1284831.3.4546_44.peg or 1284831.3.4618_43.peg or 1284831.3.4619_44.peg or 1284831.3.5278_42.peg

8. ATPSedoheptulose 7-phosphate 1-phosphotransferase, EC 2.7.1.11
   ATP + Sedoheptulose 7-phosphate -> ADP + H+ + Sedoheptulose 1,7-bisphosphate  (cytoplasm)
   Genes: HK45_RS22510 or HK45_RS22360

9. 2-Deoxy-D-Ribose 1-Phosphate 1, 5-Phosphomutase Ec:5.4.2.7
   2-Deoxy-D-ribose 1-phosphate <-> 2-deoxy-D-ribose 5-phosphate(2-)  (cytoplasm)
   Genes: WP_004151380.1 or HK45_RS17800 or HK45_RS22930

10. D-Glucono-1,5-lactone lactonohydrolase, EC 3.1.1.17
   Gluconolactone + H2O <-> D-gluconate + H+  (cytoplasm)
   Genes: WP_002914112.1

11. gluconate 2-dehydrogenase (acceptor), EC 1.1.99.3
   FAD + D-gluconate -> 2-Dehydro-D-gluconate + FADH2  (cytoplasm)
   Genes: HK45_RS06580 or HK45_RS06585 or HK45_RS06575

12. D-gluconate:NAPD oxidoreductase, EC 1.1.1.215
   D-gluconate + NADP+ <-> 2-Dehydro-D-gluconate + H+ + NADPH  (cytoplasm)
   Genes: WP_002908285.1 or WP_002908287.1

13. Gluconate dehydratase, EC 4.2.1.39
   D-gluconate -> 2-Dehydro-3-deoxy-D-gluconate + H2O  (cytoplasm)
   Genes: WP_002917960.1

14. gluconokinase, EC 2.7.1.12
   ATP + D-gluconate -> 6-Phospho-D-gluconate + ADP + H+  (cytoplasm)
   Genes: WP_002920775.1 or HK45_RS06160 or WP_002920775.1 or HK45_RS06160

15. 6-phosphogluconate dehydratase, EC 4.2.1.12
   6-Phospho-D-gluconate -> 2-Dehydro-3-deoxy-D-gluconate 6-phosphate + H2O  (cytoplasm)
   Genes: 1284831.3.2840_2.peg

16. 2-dehydro-3-deoxy-phosphogluconate aldolase, EC 4.1.2.14
   2-Dehydro-3-deoxy-D-gluconate 6-phosphate -> Glyceraldehyde 3-phosphate + Pyruvate  (cytoplasm)

17. Phosphogluconate Dehydrogenase, EC 1.1.1.351, 1.1.1.44
   6-Phospho-D-gluconate + NADP+ -> CO2 + NADPH + D-ribulose 5-phosphate(2-)  (cytoplasm)
   Genes: 1284831.3.2525_18.peg

18. Ribulose 5-Phosphate 3-Epimerase, EC 5.1.3.1
   D-ribulose 5-phosphate(2-) <-> D-xylulose 5-phosphate(2-)  (cytoplasm)
   Genes: HK45_RS00405 or HK45_RS05940 or HK45_RS19775 or WP_002920259.1 or HK45_RS14590 or WP_004152484.1

19. Ribose-5-Phosphate Isomerase, EC 5.3.1.6
   alpha-D-Ribose 5-phosphate <-> D-ribulose 5-phosphate(2-)  (cytoplasm)
   Genes: 1284831.3.1670_39.peg

20. glucose 6-phosphate dehydrogenase
   D-Glucose 6-phosphate + NADP+ -> 6-phospho-D-glucono-1,5-lactone + H+ + NADPH  (cytoplasm)
   Genes: HK45_RS13095 or WP_002911427.1

21. 6-Phosphogluconolactonase, EC 3.1.1.31
   6-phospho-D-glucono-1,5-lactone + H2O -> 6-Phospho-D-gluconate + H+  (cytoplasm)
   Genes: 1284831.3.2090_32.peg

22. Glucose dehydrogenase (ubiquinone-8 as acceptor), periplasmatic
   D-glucose [periplasm] + H2O [periplasm] + Ubiquinone-8 [cytoplasm] -> D-gluconate [periplasm] + H+ [periplasm] + Ubiquinol-8 [cytoplasm]

23. ATP:Sedoheptulose 1-Phosphotransferase, EC 2.7.1.3
   Sedoheptulose + ATP <-> Sedoheptulose 1-phosphate + ADP + H+  (cytoplasm)
   Genes: HK45_RS12295

24. Phosphopentomutase, EC 5.4.2.-, 5.4.2.2, 5.4.2.7
   alpha-D-Ribose 1-phosphate <-> alpha-D-Ribose 5-phosphate  (cytoplasm)
   Genes: WP_004151380.1 or HK45_RS17800 or HK45_RS22930

25. Phosphoribosylpyrophosphate Synthetase, EC 2.7.6.1
   ATP + alpha-D-Ribose 5-phosphate <-> AMP + H+ + 5-Phospho-alpha-D-ribose 1-diphosphate  (cytoplasm)
   Genes: WP_002910407.1 or HK45_RS24535 or WP_002915217.1

26. Ribokinase, EC 2.7.1.15
   ATP + D-ribose -> ADP + H+ + alpha-D-Ribose 5-phosphate  (cytoplasm)
   Genes: WP_002886941.1 or WP_004153884.1 or HK45_RS00545 or HK45_RS08025 or HK45_RS12090 or HK45_RS10850 or WP_002882537.1

27. D-Ribulokinase, EC 2.7.1.47
   ATP + D-ribulose -> ADP + H+ + D-ribulose 5-phosphate(2-)  (cytoplasm)
   Genes: HK45_RS18210 or WP_002888368.1 or WP_002912697.1 or HK45_RS14825 or HK45_RS14845 or WP_004151131.1

28. L-ribulokinase (L-ribulose), EC 2.7.1.16
   ATP + L-Ribulose -> ADP + H+ + L-Ribulose 5-phosphate  (cytoplasm)
   Genes: WP_002912697.1 or WP_002888368.1 or HK45_RS18210

29. Xylulokinase, EC 2.7.1.17
   ATP + D-xylulose -> ADP + H+ + D-xylulose 5-phosphate(2-)  (cytoplasm)
   Genes: HK45_RS17570 or HK45_RS04175 or HK45_RS00420 or HK45_RS14800

Genes: HK45_RS06580, HK45_RS06585, HK45_RS06575, HK45_RS00545, WP_004153884.1, WP_002886941.1, HK45_RS10850, WP_002882537.1, HK45_RS08025, HK45_RS12090, HK45_RS00415, HK45_RS17790, 1284831.3.2840_2.peg, HK45_RS18810, HK45_RS10845, HK45_RS14835, WP_002914112.1, HK45_RS13095, WP_002911427.1, WP_002917960.1, WP_002908285.1, WP_002908287.1, 1284831.3.2525_18.peg, WP_002920775.1, HK45_RS06160, HK45_RS12295, HK45_RS22510, HK45_RS22360, 1284831.3.2090_32.peg, WP_004151380.1, HK45_RS17800, HK45_RS22930, WP_002910407.1, HK45_RS24535, WP_002915217.1, HK45_RS18210, WP_002888368.1, WP_002912697.1, HK45_RS14825, HK45_RS14845, WP_004151131.1, HK45_RS00405, HK45_RS05940, HK45_RS19775, WP_002920259.1, HK45_RS14590, WP_004152484.1, 1284831.3.1670_39.peg, 1284831.3.1851_41.peg, 1284831.3.5277_41.peg, 1284831.3.968_41.peg, WP_002891360.1, 1284831.3.1678_42.peg, 1284831.3.4545_43.peg, 1284831.3.4546_44.peg, 1284831.3.4618_43.peg, 1284831.3.4619_44.peg, 1284831.3.5278_42.peg, HK45_RS17570, HK45_RS04175, HK45_RS00420, HK45_RS14800

Subsystem: Pentose phosphate pathway